Transport, ABC system in an organism or community that the file does not name
Subsystem of SRR9220620.asm1 (Gibbons-Lab/2021_microbiome_course_data), a genome-scale metabolic model of an organism or community that the file does not name. It holds 23 reactions and 26 genes.
The model file names no subsystems; reactions are grouped by the subsystem or pathway that their identifiers have in BiGG, VMH, KEGG or MetaCyc, so a group may be only a fragment of its pathway.

- 4-Aminobutanoate [periplasm] + ATP [cytosol] + H2O [cytosol] -> 4-Aminobutanoate [cytosol] + ADP [cytosol] + H+ [cytosol] + Phosphate [cytosol]. GABA transport via ABC system  periplasm, encoded by k141_111_12 and k141_132_136 and k141_139_56.
- L-alanine-L-glutamate [periplasm] + ATP [cytosol] + H2O [cytosol] -> L-alanine-L-glutamate [cytosol] + ADP [cytosol] + H+ [cytosol] + Phosphate [cytosol]. L Alaninylglutamate  LalaLglu  transport via ABC system  periplasm, encoded by k141_17_52 and k141_17_53 and k141_17_54 and k141_17_55 and k141_17_56.
- L alaninylhistidine [periplasm] + ATP [cytosol] + H2O [cytosol] -> ADP [cytosol] + L alaninylhistidine [cytosol] + H+ [cytosol] + Phosphate [cytosol]. L Alaninylhistidine  Ala His  transport via ABC system  periplasm, encoded by k141_17_52 and k141_17_53 and k141_17_54 and k141_17_55 and k141_17_56.
- L alaninylleucine [periplasm] + ATP [cytosol] + H2O [cytosol] -> ADP [cytosol] + L alaninylleucine [cytosol] + H+ [cytosol] + Phosphate [cytosol]. L Alaninylleucine  Ala Leu  transport via ABC system  periplasm, encoded by k141_17_52 and k141_17_53 and k141_17_54 and k141_17_55 and k141_17_56.
- L alaninylthreonine [periplasm] + ATP [cytosol] + H2O [cytosol] -> ADP [cytosol] + L alaninylthreonine [cytosol] + H+ [cytosol] + Phosphate [cytosol]. L Alaninylthreonine  Ala thr  transport via ABC system  periplasm, encoded by k141_17_52 and k141_17_53 and k141_17_54 and k141_17_55 and k141_17_56.
- L alaninyltryptophan [periplasm] + ATP [cytosol] + H2O [cytosol] -> ADP [cytosol] + L alaninyltryptophan [cytosol] + H+ [cytosol] + Phosphate [cytosol]. L Alaninyltryptophan  Ala Trp  transport via ABC system  periplasm, encoded by k141_17_52 and k141_17_53 and k141_17_54 and k141_17_55 and k141_17_56.
- ATP [cytosol] + L-Carnosine [periplasm] + H2O [cytosol] -> ADP [cytosol] + L-Carnosine [cytosol] + H+ [cytosol] + Phosphate [cytosol]. Carnosine transport via ABC system  periplasm, encoded by k141_17_52 and k141_17_53 and k141_17_54 and k141_17_55 and k141_17_56.
- ATP [cytosol] + H2O [cytosol] + D-Ornithine [periplasm] -> ADP [cytosol] + H+ [cytosol] + D-Ornithine [cytosol] + Phosphate [cytosol]. D Ornithine transport via ABC system  periplasm, encoded by k141_108_127 and k141_108_128 and k141_108_129 and k141_139_61.
- ATP [cytosol] + H2O [cytosol] + D Valine [periplasm] -> ADP [cytosol] + H+ [cytosol] + Phosphate [cytosol] + D Valine [cytosol]. D valine transport via ABC system  periplasm, encoded by k141_166_23 and k141_166_26 and k141_166_27 and k141_166_28 and k141_166_29.
- ATP [cytosol] + L glycinylglutamine [periplasm] + H2O [cytosol] -> ADP [cytosol] + L glycinylglutamine [cytosol] + H+ [cytosol] + Phosphate [cytosol]. L Glycinylglutamine  Gly Gln  transport via ABC system  periplasm, encoded by k141_17_52 and k141_17_53 and k141_17_54 and k141_17_55 and k141_17_56.
- ATP [cytosol] + L glycinylglutamate [periplasm] + H2O [cytosol] -> ADP [cytosol] + L glycinylglutamate [cytosol] + H+ [cytosol] + Phosphate [cytosol]. L Glycinylglutamate  Gly Glu  transport via ABC system  periplasm, encoded by k141_17_52 and k141_17_53 and k141_17_54 and k141_17_55 and k141_17_56.
- ATP [cytosol] + Glycylglycine [periplasm] + H2O [cytosol] -> ADP [cytosol] + Glycylglycine [cytosol] + H+ [cytosol] + Phosphate [cytosol]. L Glycinilglycine  Gly Gly  transport via ABC system  periplasm, encoded by k141_17_52 and k141_17_53 and k141_17_54 and k141_17_55 and k141_17_56.
- ATP [cytosol] + L Glycinylmethionine [periplasm] + H2O [cytosol] -> ADP [cytosol] + L Glycinylmethionine [cytosol] + H+ [cytosol] + Phosphate [cytosol]. L Glycinylmethionine  Gly Met  transport via ABC system  periplasm, encoded by k141_17_52 and k141_17_53 and k141_17_54 and k141_17_55 and k141_17_56.
- ATP [cytosol] + Glycylphenylalanine [periplasm] + H2O [cytosol] -> ADP [cytosol] + Glycylphenylalanine [cytosol] + H+ [cytosol] + Phosphate [cytosol]. L Glycinilphenylalanin  Gly Phe  transport via ABC system  periplasm, encoded by k141_17_52 and k141_17_53 and k141_17_54 and k141_17_55 and k141_17_56.
- ATP [cytosol] + L glycinylserine [periplasm] + H2O [cytosol] -> ADP [cytosol] + L glycinylserine [cytosol] + H+ [cytosol] + Phosphate [cytosol]. L Glycinylserine  Gly Ser  transport via ABC system  periplasm, encoded by k141_17_52 and k141_17_53 and k141_17_54 and k141_17_55 and k141_17_56.
- ATP [cytosol] + H2O [cytosol] + L histidinylglycine [periplasm] -> ADP [cytosol] + H+ [cytosol] + L histidinylglycine [cytosol] + Phosphate [cytosol]. L Histidinylglycine  His Gly  transport via ABC system  periplasm, encoded by k141_17_52 and k141_17_53 and k141_17_54 and k141_17_55 and k141_17_56.
- ATP [cytosol] + H2O [cytosol] + L histidinylhistidine [periplasm] -> ADP [cytosol] + H+ [cytosol] + L histidinylhistidine [cytosol] + Phosphate [cytosol]. L Histidinylhistidine  His His  transport via ABC system  periplasm, encoded by k141_17_52 and k141_17_53 and k141_17_54 and k141_17_55 and k141_17_56.
- ATP [cytosol] + H2O [cytosol] + Leucylleucine [periplasm] -> ADP [cytosol] + H+ [cytosol] + Leucylleucine [cytosol] + Phosphate [cytosol]. L leucylleucine  leuleu  transport via ABC system  periplasm, encoded by k141_17_52 and k141_17_53 and k141_17_54 and k141_17_55 and k141_17_56.
- ATP [cytosol] + H2O [cytosol] + Phenylacetaldehyde [periplasm] -> ADP [cytosol] + H+ [cytosol] + Phenylacetaldehyde [cytosol] + Phosphate [cytosol]. Phenylacetaldehyde transport via ABC system  periplasm, encoded by k141_139_114.
- ATP [cytosol] + H2O [cytosol] + Phenethylamine [periplasm] -> ADP [cytosol] + H+ [cytosol] + Phenethylamine [cytosol] + Phosphate [cytosol]. Phenyl ethylamine transport via ABC system  periplasm, encoded by k141_139_114.
- ATP [cytosol] + H2O [cytosol] + Siroheme [periplasm] -> ADP [cytosol] + H+ [cytosol] + Phosphate [cytosol] + Siroheme [cytosol]. Siroheme transport via ABC system  periplasm to cytosol, encoded by k141_131_14 and k141_131_16.
- ATP [cytosol] + H2O [cytosol] + Urea [periplasm] -> ADP [cytosol] + H+ [cytosol] + Phosphate [cytosol] + Urea [cytosol]. Urea transport via ABC system (periplasm), encoded by k141_166_26 and k141_166_28 and k141_166_29.
- ATP [cytosol] + H2O [cytosol] + Pentanesulfonate [periplasm] -> ADP [cytosol] + H+ [cytosol] + Pentanesulfonate [cytosol] + Phosphate [cytosol]. Pentanesulfonate transport via ABC system  periplasm, encoded by (k141_139_133 and k141_139_134 and k141_139_136) or (k141_91_4 and k141_91_5 and k141_91_6).